Lipopolysaccharide Biosynthesis / Recycling in Escherichia coli (genome 562.15111)
Subsystem of BiGGr 562_15111, a genome-scale metabolic model of Escherichia coli (genome 562.15111). It holds 22 reactions and 23 genes.
The model file names no subsystems; reactions are grouped by the subsystem or pathway that their identifiers have in BiGG, VMH, KEGG or MetaCyc, so a group may be only a fragment of its pathway.

1. Tetraacyldisaccharide 4'kinase (TDSK), EC 2.7.1.130
   ATP(4-) + 2,3,2',3'-tetrakis(3-hydroxytetradecanoyl)-alpha-D-glucosaminyl-1,6-beta-D-glucosamine 1-phosphate(2-) -> ADP(3-) + hydron + lipid IVA(4-)  (cytosol)
   Genes: MPCEIHND_03273
   Rhea 20700

2. D-glycero-D-manno-hepose 1-phosphate adenyltransferase (GMHEPAT), EC 2.7.7.70
   ATP(4-) + D-glycero-beta-D-manno-heptose 1-phosphate(2-) + hydron -> ADP-D-glycero-beta-D-manno-heptose(2-) + diphosphate(3-)  (cytosol)
   Genes: MPCEIHND_01072
   Rhea 27465

3. ADP-D-glycero-D-manno-heptose epimerase (AGMHE), EC 5.1.3.20
   ADP-D-glycero-beta-D-manno-heptose(2-) -> ADP-L-glycero-beta-D-manno-heptose(2-)  (cytosol)
   Genes: MPCEIHND_01645
   Rhea 17577

4. heptosyltransferase I (LPS core synthesis) (HEPT1), EC 2.4
   ADP-L-glycero-beta-D-manno-heptose(2-) + (Kdo)2-lipid A(6-) (E. coli) -> ADP(3-) + hydron + heptosyl-(KDO)2-lipid A(6-)  (cytosol)
   Genes: MPCEIHND_01647
   Rhea 28402

5. 3-deoxy-D-manno-octulosonic acid transferase (MOAT), EC 2.4.99.12
   CMP-3-deoxy-beta-D-manno-octulosonate(2-) + lipid IVA(4-) -> cytidine 5'-monophosphate(2-) + hydron + (KDO)-lipid IVA(5-)  (cytosol)
   Genes: MPCEIHND_01657
   Rhea 28066

6. 3-deoxy-D-manno-octulosonic acid transferase (MOAT2), EC 2.4.99.13
   CMP-3-deoxy-beta-D-manno-octulosonate(2-) + (KDO)-lipid IVA(5-) -> cytidine 5'-monophosphate(2-) + hydron + (KDO)2-lipid IVA(6-)  (cytosol)
   Genes: MPCEIHND_01657
   Rhea 28062

7. sedoheptulose 7-phosphate isomerase (S7PI), EC 5.3.1.28
   sedoheptulose 7-phosphate(2-) -> D-glycero-D-manno-heptose 7-phosphate(2-)  (cytosol)
   Genes: MPCEIHND_02609

8. D-glycero-D-manno-heptose 7-phosphate kinase (GMHEPK)
   ATP(4-) + D-glycero-D-manno-heptose 7-phosphate(2-) -> ADP(3-) + D-glycero-beta-D-manno-heptose 1,7-bisphosphate(4-) + hydron  (cytosol)
   Genes: MPCEIHND_01072

9. D-glycero-D-manno-heptose 1,7-bisphosphate phosphatase (GMHEPPA)
   D-glycero-beta-D-manno-heptose 1,7-bisphosphate(4-) + H2O -> D-glycero-beta-D-manno-heptose 1-phosphate(2-) + phosphate  (cytosol)
   Genes: MPCEIHND_02585
   Rhea 28518

10. 3-deoxy -D-manno-octulosonic -acid 8-phosphate synthase (KDOPS), EC 2.5.1.55
   aldehydo-D-arabinose 5-phosphate(2-) + H2O + phosphonatoenolpyruvate -> 3-deoxy-alpha-D-manno-2-octulosonate-8-phosphate(3-) + phosphate  (cytosol)
   Genes: MPCEIHND_03595
   Rhea 14053

11. 3-deoxy-manno-octulosonate-8-phosphatase (KDOPP), EC 3.1.3.45
   H2O + 3-deoxy-alpha-D-manno-2-octulosonate-8-phosphate(3-) -> 3-deoxy-alpha-D-manno-oct-2-ulosonate + phosphate  (cytosol)
   Genes: MPCEIHND_01217
   Rhea 11500

12. 3-deoxy-manno-octulosonate cytidylyltransferase (KDOCT2), EC 2.7.7.38
   CTP(4-) + 3-deoxy-alpha-D-manno-oct-2-ulosonate -> CMP-3-deoxy-beta-D-manno-octulosonate(2-) + diphosphate(3-)  (cytosol)
   Genes: MPCEIHND_03276
   Rhea 23448

13. UDP-3-O-acetylglucosamine deacetylase (UHGADA), EC 3.5.1.108
   H2O + UDP-3-O-[(3R)-3-hydroxytetradecanoyl]-N-acetylglucosamine(2-) -> acetate + UDP-3-O-[(3R)-3-hydroxytetradecanoyl]-alpha-D-glucosamine(1-)  (cytosol)
   Genes: MPCEIHND_02485
   Rhea 25209

14. lipid A transport via ABC system (periplasm) (LIPAabcpp)
   ATP(4-) [cytosol] + H2O [cytosol] + (Kdo)2-lipid A(6-) (E. coli) [cytosol] -> ADP(3-) [cytosol] + hydron [cytosol] + (Kdo)2-lipid A(6-) (E. coli) [periplasm] + phosphate [cytosol]
   Genes: MPCEIHND_03272

15. lipid A transport via ABC system (periplasm to extracellular) (LIPAabctex)
   ATP(4-) [cytosol] + H2O [cytosol] + (Kdo)2-lipid A(6-) (E. coli) [periplasm] -> ADP(3-) [cytosol] + hydron [cytosol] + (Kdo)2-lipid A(6-) (E. coli) [extracellular space] + phosphate [cytosol]
   Genes: MPCEIHND_02300 and MPCEIHND_02299 and MPCEIHND_01218 and MPCEIHND_01220 and MPCEIHND_01219 and MPCEIHND_02445 and MPCEIHND_02986

16. enterobacterial common antigen transferase (flippase, cytoplasm to periplasm) (ECAtpp)
   alpha-D-FucNAc4-(1->4)-beta-D-ManNAcA-(1->4)-D-GlcNAc-undecaprenyl diphosphate(3-) [cytosol] -> alpha-D-FucNAc4-(1->4)-beta-D-ManNAcA-(1->4)-D-GlcNAc-undecaprenyl diphosphate(3-) [periplasm]
   Genes: MPCEIHND_01808

17. UDP-glucuronate C-4'' decarboxylase (UDPGDC), EC 1.1.1.305
   NAD(1-) + UDP-alpha-D-glucuronate(3-) -> CO2 + NADH(2-) + UDP-beta-L-threo-pentopyranos-4-ulose(2-)  (cytosol)
   Genes: MPCEIHND_00254
   Rhea 24702

18. UDP-4''-ketopentose:UDP-4-amino-4-deoxy-L-arabinose aminotransferase (UDPKAAT), EC 2.6.1.87
   L-glutamate(1-) + UDP-beta-L-threo-pentopyranos-4-ulose(2-) <-> 2-oxoglutarate(2-) + UDP-4-amino-4-deoxy-beta-L-arabinopyranose(1-)  (cytosol)
   Genes: MPCEIHND_00252
   Rhea 24710

19. UDP-L-Ara4N formyltransferase (ULA4NFT), EC 2.1.2.13
   (6R)-10-formyltetrahydrofolate(2-) + UDP-4-amino-4-deoxy-beta-L-arabinopyranose(1-) -> hydron + (6S)-5,6,7,8-tetrahydrofolate(2-) + UDP-4-deoxy-4-formamido-beta-L-arabinopyranose(2-)  (cytosol)
   Genes: MPCEIHND_00254
   Rhea 24706

20. undecaprenyl phosphate transport (cytoplasm to periplasm) (UDCPPtppi)
   ditrans,polycis-undecaprenyl phosphate(2-) [periplasm] -> ditrans,polycis-undecaprenyl phosphate(2-) [cytosol]

21. KDO(2)-lipid IV A transport via ABC system (periplasm to extracellular) (K2L4Aabctex)
   ATP(4-) [cytosol] + H2O [cytosol] + (KDO)2-lipid IVA(6-) [periplasm] -> ADP(3-) [cytosol] + hydron [cytosol] + (KDO)2-lipid IVA(6-) [extracellular space] + phosphate [cytosol]
   Genes: MPCEIHND_02300 and MPCEIHND_02299 and MPCEIHND_01218 and MPCEIHND_01220 and MPCEIHND_01219 and MPCEIHND_02445 and MPCEIHND_02986

22. 3-hydroxybenzoyl-CoA thioesterase (3HBZCT)
   3-hydroxybenzoyl-CoA(4-) + H2O -> 3-hydroxybenzoic acid + coenzyme A(4-)  (cytosol)
   Genes: MPCEIHND_02942